AGORA2 Mobiluncus mulieris 28 1, a genome-scale metabolic model of Mobiluncus mulieris 28 1: subsystems with one or two reactions
Reactions are grouped by the subsystem they have in other AGORA2 strains.

Aminobenzoate degradation
- 4-nitrophenyl phosphate(2-) + H2O -> H+ + phosphate + 4-Hydroxynitrobenzene, p-Nitrophenol in the cytoplasm. 4-Nitrophenyl phosphate phosphohydrolase (EC 3.1.3.1, 3.1.3.2, 3.1.3.41), encoded by HMPREF0578_RS07580.

Biotin metabolism
- 8-Amino-7-oxononanoate + S-Adenosyl-L-methionine <-> S-Adenosyl-4-methylthio-2-oxobutanoate + 7,8-Diaminononanoate in the cytoplasm. adenosylmethionine-8-amino-7-oxononanoate transaminase (EC 2.6.1.62), encoded by HMPREF0578_RS08245.

Glutathione metabolism
- L-cysteinylglycine + H2O -> L-cysteine + Glycine in the cytoplasm. Alanyl Aminopeptidase (Cys-Gly) (EC 3.4.11.1, 3.4.11.2, 3.4.11.23, 3.4.13.-, 3.4.13.18), encoded by HMPREF0578_RS03765 or HMPREF0578_RS04760 or HMPREF0578_RS06120 or HMPREF0578_RS05675.
- L-cysteinylglycine + L-glutamate -> Reduced glutathione + H2O in the cytoplasm. Gamma-glutamyltransferase (EC 2.3.2.2), no gene assigned.

Drug metabolism
- Gemcitabine + H2O + H+ -> 2,2-Difluorodeoxyuridine + Ammonium in the cytoplasm. Cytidine Deaminase (Gemcitabine), encoded by 596328.3.2158.peg.

Nucleotide sugar metabolism
- dTTP + D-Glucose 1-phosphate + H+ -> dTDP-glucose(2-) + Diphosphate in the cytoplasm. Glucose-1-Phosphate Thymidylyltransferase (EC 2.7.7.24), encoded by HMPREF0578_RS10045.
- dTDP-glucose(2-) -> dTDP-4-dehydro-6-deoxy-alpha-D-glucose(2-) + H2O in the cytoplasm. DTDPglucose 4, 6-Dehydratase (EC 4.2.1.46), encoded by HMPREF0578_RS10035.

Urea cycle
- L-Glutamate 5-semialdehyde -> 1-Pyrroline-5-carboxylate + H2O + H+ in the cytoplasm. L-Glutamate 5-Semialdehyde Dehydratase (Spontaneous), no gene assigned.
- Carbamoyl phosphate + Ornithine <-> L-citrulline + H+ + phosphate in the cytoplasm. ornithine carbamoyltransferase (EC 2.1.3.3), encoded by HMPREF0578_RS09355.

tRNA Charging
- L-Glutamyl-tRNA(Glu) + H+ + NADPH -> L-Glutamate 1-semialdehyde + NADP+ + tRNA (Glu) in the cytoplasm. glutamyl-tRNA reductase (EC 1.2.1.70), encoded by HMPREF0578_RS08630.
- ATP + L-glutamate + tRNA (Glu) -> AMP + L-Glutamyl-tRNA(Glu) + Diphosphate in the cytoplasm. Glutamyl-tRNA synthetase (EC 6.1.1.17), encoded by HMPREF0578_RS04165.

Tetrahydrobiopterin metabolism
- GTP + H2O -> 7,8-dihydroneopterin 3-triphosphate(4-) + Formate + H+ in the cytoplasm. GTP Cyclohydrolase I (EC 3.5.4.16), encoded by HMPREF0578_RS04485.

Tryptophan metabolism
- 1-(2-Carboxyphenylamino)-1-deoxy-D-ribulose 5-phosphate + H+ -> C-(3-Indolyl)-glycerol 3-phosphate + CO2 + H2O in the cytoplasm. indole-3-glycerol-phosphate synthase (EC 4.1.1.48), encoded by HMPREF0578_RS02145.

Histidine metabolism
- H2O + imidazole-4-acetaldehyde + NAD+ -> 2 H+ + imidazol-4-ylacetate + NADH in the cytoplasm. Imidazole Acetaldeyde Dehydrogenase (EC 1.2.1.3), encoded by HMPREF0578_RS04550 or HMPREF0578_RS03845.

Oxidative phosphorylation
- H2O + Diphosphate -> H+ + 2 phosphate in the cytoplasm. Inorganic Diphosphatase (EC 3.6.1.1), encoded by HMPREF0578_RS09465.

Lipopolysaccharide biosynthesis
- dTDP-4-dehydro-6-deoxy-L-mannose(2-) + H+ + NADPH <-> dTDP-L-rhamnose + NADP+ in the cytoplasm. dTDP-4-dehydrorhamnose reductase, reversible (EC 1.1.1.133), encoded by HMPREF0578_RS10040.

ROS detoxification
- Hydrogen peroxide + Reduced thioredoxin -> 2 H2O + Oxidized thioredoxin in the cytoplasm. hydrogen peroxide reductase (thioredoxin) (EC 1.11.1.7), encoded by HMPREF0578_RS08465.

Thiamine metabolism
- ATP + Thiamin -> AMP + H+ + Thiamine diphosphate in the cytoplasm. Thiamin Pyrophosphokinase (Ec 2.7.6.2), encoded by HMPREF0578_RS00390.

Others
- H2O + Peptide-L-methionine + Oxidized thioredoxin <-> Peptide-L-methionine (R)-S-oxide + Reduced thioredoxin in the cytoplasm. Peptide-methionine thioredoxin-disulfide S-oxidoreductase, encoded by HMPREF0578_RS06005.

Sulfur metabolism
- H+ + NADPH + Oxidized thioredoxin <-> NADP+ + Reduced thioredoxin in the cytoplasm. Thioredoxin reductase (EC 1.8.1.9), encoded by HMPREF0578_RS08460 or HMPREF0578_RS00230.